One subsystem of TRUNC_070 (petemeng/metagenomics-best-practices), a genome-scale metabolic model of an organism or community that the file does not name: 3 reactions and 1 gene.

1. 3-oxoadipate:NAD+ oxidoreductase, EC 1.3.1.32
   H+ + NADH + Maleylacetate → NAD + 3-Oxoadipate  (cytosol)
   Genes: TRUNC_070__k141_48685_4

2. 3-oxoadipate:NADP+ oxidoreductase, EC 1.3.1.32
   H+ + NADPH + Maleylacetate → NADP + 3-Oxoadipate  (cytosol)
   Genes: TRUNC_070__k141_48685_4

3. maleylacetate reductase, EC 1.3.1.32
   H+ + NADH + 5-Methylmaleylacetate → NAD + 2-Methyl-3-oxoadipate  (cytosol)
   Genes: TRUNC_070__k141_48685_4

Subsystem: 1,4-dichlorobenzene degradation